Cardiolipin Biosynthesis CL(11:0/i-13:0/i-13:0/20:0) (PW189067)

Organism: Homo sapiens
Category: Metabolic

Description:
Cardiolipin (CL) is an important component of the inner mitochondrial membrane where it constitutes about 20% of the total lipid composition. It is essential for the optimal function of numerous enzymes that are involved in mitochondrial energy metabolism (Wikipedia). Cardiolipin biosynthesis occurs mainly in the mitochondria, but there also exists an alternative synthesis route for CDP-diacylglycerol that takes place in the endoplasmic reticulum. This second route may supplement this pathway. All membrane-localized enzymes are coloured dark green in the image. First, dihydroxyacetone phosphate (or glycerone phosphate) from glycolysis is used by the cytosolic enzyme glycerol-3-phosphate dehydrogenase [NAD(+)] to synthesize sn-glycerol 3-phosphate. Second, the mitochondrial outer membrane enzyme glycerol-3-phosphate acyltransferase esterifies an acyl-group to the sn-1 position of sn-glycerol 3-phosphate to form 1-acyl-sn-glycerol 3-phosphate (lysophosphatidic acid or LPA). Third, the enzyme 1-acyl-sn-glycerol-3-phosphate acyltransferase converts LPA into phosphatidic acid (PA or 1,2-diacyl-sn-glycerol 3-phosphate) by esterifying an acyl-group to the sn-2 position of the glycerol backbone. PA is then transferred to the inner mitochondrial membrane to continue cardiolipin synthesis. Fourth, magnesium-dependent phosphatidate cytidylyltransferase catalyzes the conversion of PA into CDP-diacylglycerol. Fifth, CDP-diacylglycerol--glycerol-3-phosphate 3-phosphatidyltransferase synthesizes phosphatidylglycerophosphate (PGP). Sixth, phosphatidylglycerophosphatase and protein-tyrosine phosphatase dephosphorylates PGP to form phosphatidylglycerol (PG). Last, cardiolipin synthase catalyzes the synthesis of cardiolipin by transferring a phosphatidyl group from a second CDP-diacylglycerol to PG. It requires a divalent metal cation cofactor.

Reactions among these elements:
1. Dihydroxyacetone phosphate + NADH => Glycerol 3-phosphate + NAD; catalyst: Glycerol-3-phosphate dehydrogenase [NAD(+)], cytoplasmic (GPD1)

Proteins:
Glycerol-3-phosphate dehydrogenase [NAD(+)], cytoplasmic (GPD1, P21695); 1-Acyl-sn-glycerol-3-phosphate acyltransferase epsilon (AGPAT5, Q9NUQ2); Phosphatidate cytidylyltransferase 2 (CDS2, O95674); CDP-diacylglycerol--glycerol-3-phosphate 3-phosphatidyltransferase, mitochondrial (PGS1, Q32NB8); Phosphatidylglycerophosphatase and protein-tyrosine phosphatase 1 (PTPMT1, Q8WUK0); Cardiolipin synthase (CRLS1, Q9UJA2); Glycerol-3-phosphate acyltransferase

Genes in the diagram:
GPAM

Metabolites:
Coenzyme A; Cytidine monophosphate; Cytidine triphosphate; Dihydroxyacetone phosphate; Glycerol 3-phosphate; Hydrogen Ion; Isotridecanoyl-CoA; NAD; NADH; PG(16:0/16:0); Phosphate; Pyrophosphate; Undecanoyl-CoA; Water

References:
PMID 16678169, PMID 21173190, PMID 22409430, PMID 16460752